De Novo Triacylglycerol Biosynthesis TG(14:1(9Z)/18:3(6Z,9Z,12Z)/22:6(4Z,7Z,10Z,13Z,16Z,19Z)) (SMP0020978, PW021853)

Organism: Homo sapiens
Category: Metabolic

Description
A triglyceride (TG, triacylglycerol, TAG, or triacylglyceride) is an ester derived from glycerol and three fatty acids. Triglycerides are the main constituents of body fat in humans and other animals, as well as vegetable fat. They are also present in the blood to enable the bidirectional transference of adipose fat and blood glucose from the liver, and are a major component of human skin oils. (Wikipedia) De novo biosynthesis of triglycerides is also known as the phosphatidic acid pathway, and it is mainly associated with the liver and adipose tissue. All membrane-localized enzymes are coloured dark green in the image. First, dihydroxyacetone phosphate (or glycerone phosphate) from glycolysis is used by the cytosolic enzyme glycerol-3-phosphate dehydrogenase [NAD(+)] to synthesize sn-glycerol 3-phosphate. Second, the mitochondrial outer membrane enzyme glycerol-3-phosphate acyltransferase esterifies an acyl-group to the sn-1 position of sn-glycerol 3-phosphate to form 1-acyl-sn-glycerol 3-phosphate (lysophosphatidic acid or LPA). The next three steps are localized to the endoplasmic reticulum membrane. The enzyme 1-acyl-sn-glycerol-3-phosphate acyltransferase converts LPA into phosphatidic acid (1,2-diacyl-sn-glycerol 3-phosphate) by esterifying an acyl-group to the sn-2 position of the glycerol backbone. Next, magnesium-dependent phosphatidate phosphatase catalyzes the conversion of phosphatidic acid into diacylglycerol. Last, the enzyme diacylglycerol O-acyltransferase synthesizes triacylglycerol from diacylglycerol and a fatty acyl-CoA.

Steps
1. NADH + Dihydroxyacetone phosphate + Hydrogen Ion => NAD + Glycerol 3-phosphate; catalysed by Glycerol-3-phosphate dehydrogenase [NAD(+)], cytoplasmic (GPD1)
2. Myristoleoyl-CoA + Glycerol 3-phosphate => Coenzyme A + LPA(14:1(9Z)/0:0); catalysed by Glycerol-3-phosphate acyltransferase 1, mitochondrial (GPAM)
3. gamma-Linolenoyl-CoA + LPA(14:1(9Z)/0:0) => Coenzyme A + PA(14:1(9Z)/18:3(6Z,9Z,12Z)); catalysed by 1-acyl-sn-glycerol-3-phosphate acyltransferase alpha (AGPAT1)
4. Water + PA(14:1(9Z)/18:3(6Z,9Z,12Z)) => DG(14:1(9Z)/18:3(6Z,9Z,12Z)/0:0) + Phosphate; catalysed by Phosphatidate phosphatase LPIN1 (LPIN1)
5. Docosahexaenoyl-CoA + DG(14:1(9Z)/18:3(6Z,9Z,12Z)/0:0) => Coenzyme A + TG(14:1(9Z)/18:3(6Z,9Z,12Z)/22:6(4Z,7Z,10Z,13Z,16Z,19Z)); catalysed by Diacylglycerol O-acyltransferase 1 (DGAT1)

Linked pathways
Glycolysis via Dihydroxyacetone phosphate

Proteins
Glycerol-3-phosphate acyltransferase 1, mitochondrial (GPAM, Q9HCL2); Glycerol-3-phosphate dehydrogenase [NAD(+)], cytoplasmic (GPD1, P21695); 1-acyl-sn-glycerol-3-phosphate acyltransferase alpha (AGPAT1, Q99943); Diacylglycerol O-acyltransferase 1 (DGAT1, O75907); Phosphatidate phosphatase LPIN1 (LPIN1, Q14693)

Metabolites
Coenzyme A; DG(14:1(9Z)/18:3(6Z,9Z,12Z)/0:0); Dihydroxyacetone phosphate; Docosahexaenoyl-CoA; Glycerol 3-phosphate; Hydrogen Ion; LPA(14:1(9Z)/0:0); Myristoleoyl-CoA; NAD; NADH; PA(14:1(9Z)/18:3(6Z,9Z,12Z)); Phosphate; TG(14:1(9Z)/18:3(6Z,9Z,12Z)/22:6(4Z,7Z,10Z,13Z,16Z,19Z)); Water; gamma-Linolenoyl-CoA

References
PMID 18238778, PMID 21873652, PMID 16214399, PMID 8944226, PMID 24549054, PMID 7772607, PMID 14702039, PMID 17974005